Cysteine and methionine metabolism in Bifidobacterium ruminantium
Subsystem of 78346.0 (lanl/friendlyNets), a genome-scale metabolic model of Bifidobacterium ruminantium. It holds 13 reactions and 13 genes.
The model file names no subsystems; reactions are grouped by the subsystem or pathway that their identifiers have in BiGG, VMH, KEGG or MetaCyc, so a group may be only a fragment of its pathway.

reaction | equation | compartment | EC | gene rule | PMID
rxn01021_c0: Methylthioadenosine methylthioribohydrolase | 5-Methylthioadenosine + H2O <-> Adenine + 5-Methylthio-D-ribose | cytosol | 3.2.2.16, 3.2.2.9 | MBM6746235.1 and MBM6746235.1 | -
rxn00143_c0: S-Adenosyl-L-homocysteine homocysteinylribohydrolase | H2O + S-Adenosyl-homocysteine <-> Adenine + S-Ribosylhomocysteine | cytosol | 3.2.2.9 | MBM6746235.1 | -
rxn06078_c0: O-acetyl-L-homoserine acetate-lyase (L-homocysteine forming) | H2S2O3 + O-Acetyl-L-homoserine + trdrd -> Sulfite + Acetate + H+ + Homocysteine + trdox | cytosol | - | MBM6746097.1 or MBM6745922.1 or MBM6747485.1 | -
rxn03052_c0: 5-Methyltetrahydropteroyltri-L-glutamate:L-homocysteine S-methyltransferase | Homocysteine + 5-Methyltetrahydropteroyltri-L-glutamate <-> L-Methionine + Tetrahydropteroyltri-L-glutamate | cytosol | 2.1.1.14 | MBM6745745.1 | -
rxn00126_c0: ATP:L-methionine S-adenosyltransferase | H2O + ATP + L-Methionine -> Phosphate + PPi + S-Adenosyl-L-methionine + H+ | cytosol | 2.5.1.6 | MBM6745978.1 or MBM6746345.1 | -
rxn00693_c0: 5-Methyltetrahydrofolate:L-homocysteine S-methyltransferase | Homocysteine + 5-Methyltetrahydrofolate -> L-Methionine + Tetrahydrofolate | cytosol | 2.1.1.13 | - | -
rxn00566_c0: L-Cysteine hydrogen-sulfide-lyase (deaminating; pyruvate-forming) | H2O + L-Cysteine -> NH3 + Pyruvate + H+ + H2S | cytosol | 4.1.99.1, 4.4.1.1, 4.4.1.28 | MBM6746041.1 | -
rxn05957_c0: O4-succinyl-L-homoserine:hydrogen sulfide S-(3-amino-3-carboxypropyl)transferase | H2S + O-Succinyl-L-homoserine -> Succinate + Homocysteine | cytosol | 2.5.1.-, 2.5.1.48 | MBM6746097.1 or MBM6745922.1 or MBM6747485.1 | -
rxn15395_c0: O-Succinyl-L-homoserine succinate-lyase (adding cysteine) | L-Cysteine + O-Succinyl-L-homoserine <-> Succinate + H+ + (2R)-2-azaniumyl-4-{[(2R)-2-azaniumyl-2-carboxylatoethyl]sulfanyl}butanoate | cytosol | 2.5.1.48, 4.2.99.9 | MBM6746097.1 or MBM6745922.1 or MBM6747485.1 | -
rxn00952_c0: O-acetyl-L-homoserine:hydrogen sulfide S-(3-amino-3-carboxypropyl)transferase | H2S + O-Acetyl-L-homoserine -> Acetate + Homocysteine | cytosol | 2.5.1.49, 4.2.99.10 | MBM6746097.1 or MBM6745922.1 or MBM6747485.1 | -
rxn00647_c0: L-Cysteine:2-oxoglutarate aminotransferase | 2-Oxoglutarate + L-Cysteine <-> Mercaptopyruvate + L-Glutamate | cytosol | 2.6.1.1, 2.6.1.3 | MBM6746243.1 or MBM6747529.1 or MBM6746021.1 or MBM6746264.1 | -
rxn01304_c0: Succinyl-CoA:L-homoserine O-succinyltransferase | Succinyl-CoA + L-Homoserine -> CoA + O-Succinyl-L-homoserine | cytosol | 2.3.1.46 | MBM6746857.1 | -
rxn00141_c0: S-Adenosyl-L-homocysteine hydrolase | H2O + S-Adenosyl-homocysteine -> Homocysteine + Adenosine | cytosol | 3.3.1.1 | - | -